bg11-EX_photon_e:706.676-11_a_sunrise_30Context_Model (extrevaro/e-merlin): Peptidoglycan biosynthesis
Organism: an organism or community that the file does not name
3 reactions and 4 genes.
The model file names no subsystems; reactions are grouped by the subsystem or pathway that their identifiers have in BiGG, VMH, KEGG or MetaCyc, so a group may be only a fragment of its pathway.

- ATP C10H12N5O13P3 + D-Alanyl-D-alanine + Reduced ferredoxin + UDP-N-acetylmuramoyl-L-alanyl-gamma-D-glutamyl-L-lysine → ADP C10H12N5O10P2 + Phosphate + Oxidized ferredoxin + UDP-N-acetylmuramoyl-L-alanyl-gamma-D-glutamyl-L-lysyl-D-alanyl-D-alanine in the cytosol. UDP-N-acetylmuramoyl-L-alanyl-D-glutamyl-L-lysyl-D-alanyl-D-alanine synthetase (gamma-glutamate), encoded by SGL_RS10140.
- Undecaprenyl-diphospho-N-acetylmuramoyl-(N-acetylglucosamine)-L-ala-D-glu-meso-2,6-diaminopimeloyl-D-ala-D-ala → H+ + Peptidoglycan subunit of Synechocystis sp. PCC8603 + Undecaprenyl diphosphate in the cytosol. Peptidoglycan subunit synthesis Synechocystis sp. PCC6803, encoded by SGL_RS04790 or SGL_RS05320.
- Peptidoglycan subunit of Synechocystis sp. PCC8603 [cytosol] → Peptidoglycan subunit of Synechocystis sp. PCC8603 [periplasm]. Flypase, encoded by SGL_RS14090.

Genes: SGL_RS14090, SGL_RS10140, SGL_RS04790, SGL_RS05320